One subsystem of The Consensus Genome-Scale Metabolic Model of Yeast (cltorrealba/DC_dFBA_Zenteno), a genome-scale metabolic model of Saccharomyces cerevisiae S288C: 22 reactions and 21 genes.

1. 5'-nucleotidase (CMP), EC 3.1.3.-
   CMP + H2O → cytidine + phosphate  (cytoplasm)
   Genes: PHM8 [YER037W] or SDT1 [YGL224C]
   Evidence: PMID 11934891, 23670538
   KEGG R00511; MetaNetX MNXR102034

2. 5'-nucleotidase (UMP), EC 3.1.3.-
   H2O + UMP → phosphate + uridine  (cytoplasm)
   Genes: PHM8 [YER037W] or SDT1 [YGL224C]
   Evidence: PMID 11934891, 23670538
   KEGG R00963; MetaNetX MNXR102032

3. NAD diphosphatase, EC 3.6.1.22
   H2O + NAD → AMP + 2 H+ + NMN  (peroxisome)
   Genes: NPY1 [YGL067W]
   KEGG R00103; MetaNetX MNXR101861

4. NAD kinase, EC 2.7.1.23, 2.7.1.86
   ATP + NAD → ADP + H+ + NADP(+)  (cytoplasm)
   Genes: YEF1 [YEL041W] or UTR1 [YJR049C]
   Evidence: PMID 15978040
   KEGG R00104; MetaNetX MNXR101882

5. NAD kinase, EC 2.7.1.23, 2.7.1.86
   ATP + NAD → ADP + H+ + NADP(+)  (mitochondrion)
   Genes: YEF1 [YEL041W] or UTR1 [YJR049C] or POS5 [YPL188W]
   Evidence: PMID 15978040
   KEGG R00104; MetaNetX MNXR101882

6. NAD nucleosidase nuclear, EC 3.5.1.-
   H2O + NAD → ADP-ribose + H+ + nicotinamide  (nucleus)
   Genes: SIR2 [YDL042C] or HST4 [YDR191W] or HST1 [YOL068C] or HST3 [YOR025W] or HST2 [YPL015C]
   Evidence: PMID 17482543
   KEGG R00102; MetaNetX MNXR101888

7. NAD synthase, EC 6.3.5.1
   ATP + deamido-NAD(+) + H2O + L-glutamine ⇌ AMP + diphosphate + H+ + L-glutamate + NAD  (nucleus)
   Genes: QNS1 [YHR074W]
   Evidence: PMID 12771147
   KEGG R00257; MetaNetX MNXR97678

8. NADH kinase, EC 2.7.1.23, 2.7.1.86
   ATP + NADH → ADP + H+ + NADPH  (cytoplasm)
   Genes: YEF1 [YEL041W] or UTR1 [YJR049C]
   Evidence: PMID 15978040
   KEGG R00105; MetaNetX MNXR106390

9. NADH kinase mitochondrial, EC 2.7.1.23, 2.7.1.86
   ATP + NADH → ADP + H+ + NADPH  (mitochondrion)
   Genes: YEF1 [YEL041W] or UTR1 [YJR049C] or POS5 [YPL188W]
   Evidence: PMID 15978040
   KEGG R00105; MetaNetX MNXR106390

10. NAPRtase, EC 6.3.4.21
   ATP + H+ + nicotinate + PRPP → ADP + diphosphate + nicotinic acid D-ribonucleotide + phosphate  (mitochondrion)
   Genes: NPT1 [YOR209C]
   KEGG R01724; MetaNetX MNXR101909

11. nicotinamide-nucleotide adenylyltransferase, EC 2.7.7.1, 2.7.7.18
   ATP + H+ + NMN → diphosphate + NAD  (nucleus)
   Genes: NMA2 [YGR010W] or NMA1 [YLR328W]
   Evidence: PMID 15078171
   KEGG R00137; MetaNetX MNXR95841

12. nicotinate-nucleotide diphosphorylase (carboxylating), EC 2.4.2.19
   2 H+ + PRPP + quinolinate → carbon dioxide + diphosphate + nicotinic acid D-ribonucleotide  (cytoplasm)
   Genes: BNA6 [YFR047C]
   KEGG R03348; MetaNetX MNXR101980

13. nicotinate-nucleotide adenylyltransferase, EC 2.7.7.1, 2.7.7.18
   ATP + H+ + nicotinic acid D-ribonucleotide → deamido-NAD(+) + diphosphate  (cytoplasm)
   Genes: NMA2 [YGR010W] or NMA1 [YLR328W]
   Evidence: PMID 15078171
   KEGG R03005; MetaNetX MNXR101978

14. NAD synthase, EC 6.3.5.1
   ATP + deamido-NAD(+) + H2O + L-glutamine → AMP + diphosphate + H+ + L-glutamate + NAD  (cytoplasm)
   Genes: QNS1 [YHR074W]
   Evidence: PMID 12771147
   KEGG R00257; MetaNetX MNXR97678

15. nicotinate-nucleotide diphosphorylase (carboxylating), EC 2.4.2.19
   2 H+ + PRPP + quinolinate → carbon dioxide + diphosphate + nicotinic acid D-ribonucleotide  (mitochondrion)
   Genes: BNA6 [YFR047C]
   KEGG R03348; MetaNetX MNXR101980

16. purine-nucleoside phosphorylase, EC 2.4.2.1, 2.4.2.28, 3.2.2.3
   nicotinamide riboside + phosphate → alpha-D-ribose 1-phosphate(2-) + H+ + nicotinamide  (cytoplasm)
   Genes: PNP1 [YLR209C]
   Evidence: PMID 17482543
   KEGG R02294; MetaNetX MNXR103048

17. nicotinamidase, EC 3.5.1.19
   H2O + nicotinamide → ammonium + nicotinate  (cytoplasm)
   Genes: PNC1 [YGL037C]
   KEGG R01268; MetaNetX MNXR101977

18. NAPRtase, EC 6.3.4.21
   ATP + H+ + nicotinate + PRPP → ADP + diphosphate + nicotinic acid D-ribonucleotide + phosphate  (cytoplasm)
   Genes: NPT1 [YOR209C]
   KEGG R01724; MetaNetX MNXR101909

19. nicotinamide N-methyltransferase, EC 2.1.1.-
   nicotinamide + S-adenosyl-L-methionine → 1-methylnicotinamide + S-adenosyl-L-homocysteine  (cytoplasm)
   Genes: NNT1 [YLR285W]
   Evidence: PMID 12736687
   KEGG R01269; MetaNetX MNXR101981

20. ribosylnicotinamide kinase, EC 2.7.1.173, 2.7.1.22
   ATP + nicotinamide riboside → ADP + H+ + NMN  (cytoplasm)
   Genes: NRK1 [YNL129W]
   Evidence: PMID 15137942
   KEGG R02324; MetaNetX MNXR104069

21. nicotinamide-nucleotide adenylyltransferase, EC 2.7.7.1, 2.7.7.18
   ATP + H+ + NMN → diphosphate + NAD  (cytoplasm)
   Genes: POF1 [YCL047C] or NMA1 [YLR328W]
   Evidence: PMID 15078171
   KEGG R00137; MetaNetX MNXR95841

22. deamino-NAD diphosphatase, EC 3.6.1.22
   H2O + deamido-NAD(+) → AMP + 2 H+ + nicotinic acid D-ribonucleotide  (peroxisome)
   Genes: NPY1 [YGL067W]
   KEGG R03004; MetaNetX MNXR190936
   Note: New rxns from databases curation (PR #304)

Genes: PHM8, SDT1, NPY1, YEF1, UTR1, POS5, SIR2, HST4, HST1, HST3, HST2, QNS1, NPT1, PNC1, NNT1, POF1, NMA1, NMA2, BNA6, PNP1, NRK1

Subsystem: Nicotinate and nicotinamide metabolism